Pathway: Biosynthesis of cofactors - Mycolicibacterium goodii (part 1 of 2)
KEGG pathway mgo01240
Organism: Mycolicibacterium goodii (Prokaryotes > Bacteria > Actinomycetota > Mycolicibacterium)
The steps and any description are KEGG's general ones. This genome's genes are matched to them by orthology.
Class: Pathway map

Cobalamin biosynthesis, cobyrinate a,c-diamide => cobalamin (module M00122, complete in this genome)
(1) Cob(II)yrinate a,c diamide => Adenosyl cobyrinate a,c diamide. 2 ATP + 2 Cob(II)yrinate a,c diamide + [Reduced NADPH---hemoprotein reductase] <=> 2 Triphosphate + 2 Adenosyl cobyrinate a,c diamide + [Oxidized NADPH---hemoprotein reductase] (R12184, EC 2.5.1.17). Catalysed by cob(I)alamin adenosyltransferase: AFA91_15845, AFA91_20140; cob(I)alamin adenosyltransferase: AFA91_20095, AFA91_26430.
(2) Adenosyl cobyrinate a,c diamide => Adenosyl cobyrinate hexaamide. Adenosyl cobyrinate a,c diamide + 4 L-Glutamine + 4 ATP + 4 H2O <=> Adenosyl cobyrinate hexaamide + 4 L-Glutamate + 4 Orthophosphate + 4 ADP (R05225, EC 6.3.5.10). Catalysed by adenosylcobyric acid synthase: AFA91_20075, AFA91_26725.
(3) Adenosyl cobyrinate hexaamide => Adenosyl cobinamide. ATP + Adenosyl cobyrinate hexaamide + (R)-1-Aminopropan-2-ol <=> ADP + Orthophosphate + Adenosyl cobinamide (R07302, EC 6.3.1.10). Catalysed by adenosylcobinamide-phosphate synthase: AFA91_18545.
(4) Adenosyl cobinamide => Adenosyl cobinamide phosphate. Adenosyl cobinamide + ATP <=> Adenosyl cobinamide phosphate + ADP (R05221, EC 2.7.1.156). Catalysed by adenosylcobinamide kinase / adenosylcobinamide-phosphate guanylyltransferase: AFA91_18730. Alternatively: Adenosyl cobinamide + GTP <=> Adenosyl cobinamide phosphate + GDP (R06558, EC 2.7.1.156). Catalysed by adenosylcobinamide kinase / adenosylcobinamide-phosphate guanylyltransferase: AFA91_18730.
- Alternative to steps 3-4: Adenosyl cobyrinate hexaamide => Adenosyl cobinamide phosphate. Adenosyl cobyrinate hexaamide + D-1-Aminopropan-2-ol O-phosphate + ATP <=> Adenosyl cobinamide phosphate + ADP + Orthophosphate (R06529, EC 6.3.1.10). Catalysed by adenosylcobinamide-phosphate synthase: AFA91_18545.
(5) Adenosyl cobinamide phosphate => Adenosine-GDP-cobinamide. Adenosyl cobinamide phosphate + GTP <=> Adenosine-GDP-cobinamide + Diphosphate (R05222, EC 2.7.7.62). Catalysed by adenosylcobinamide kinase / adenosylcobinamide-phosphate guanylyltransferase: AFA91_18730.
(6) New starting compound: Dimethylbenzimidazole => N1-(5-Phospho-alpha-D-ribosyl)-5,6-dimethylbenzimidazole. Nicotinate D-ribonucleotide + Dimethylbenzimidazole <=> Nicotinate + N1-(5-Phospho-alpha-D-ribosyl)-5,6-dimethylbenzimidazole + H+ (R04148, EC 2.4.2.21). Catalysed by nicotinate-nucleotide--dimethylbenzimidazole phosphoribosyltransferase: AFA91_18725, AFA91_20085.
(7) N1-(5-Phospho-alpha-D-ribosyl)-5,6-dimethylbenzimidazole => alpha-Ribazole. N1-(5-Phospho-alpha-D-ribosyl)-5,6-dimethylbenzimidazole + H2O <=> alpha-Ribazole + Orthophosphate (R04594, EC 3.1.3.73). Catalysed by ribonuclease H / adenosylcobalamin/alpha-ribazole phosphatase: AFA91_18575.
(8) Adenosine-GDP-cobinamide + alpha-Ribazole => Cobamide coenzyme. Cobamide coenzyme + GMP <=> Adenosine-GDP-cobinamide + alpha-Ribazole (R05223, EC 2.7.8.26). Catalysed by adenosylcobinamide-GDP ribazoletransferase: AFA91_18720.

Heme biosynthesis, bacteria, glutamyl-tRNA => coproporphyrin III => heme (module M00926, complete in this genome)
(1) L-Glutamyl-tRNA(Glu) => (S)-4-Amino-5-oxopentanoate. L-Glutamyl-tRNA(Glu) + NADPH + H+ <=> (S)-4-Amino-5-oxopentanoate + tRNA(Glu) + NADP+ (R04109, EC 1.2.1.70). Catalysed by glutamyl-tRNA reductase: AFA91_00430.
(2) (S)-4-Amino-5-oxopentanoate => 5-Aminolevulinate. 5-Aminolevulinate <=> (S)-4-Amino-5-oxopentanoate (R02272, EC 5.4.3.8). Catalysed by glutamate-1-semialdehyde 2,1-aminomutase: AFA91_00355, AFA91_00500, AFA91_02285, AFA91_10925, AFA91_19895.
(3) 5-Aminolevulinate => Porphobilinogen. 2 5-Aminolevulinate <=> Porphobilinogen + 2 H2O (R00036, EC 4.2.1.24). Catalysed by porphobilinogen synthase: AFA91_00415.
(4) Porphobilinogen => Hydroxymethylbilane. 4 Porphobilinogen + H2O <=> Hydroxymethylbilane + 4 Ammonia (R00084, EC 2.5.1.61). Catalysed by hydroxymethylbilane synthase: AFA91_00425.
(5) Hydroxymethylbilane => Uroporphyrinogen III. Hydroxymethylbilane <=> Uroporphyrinogen III + H2O (R03165, EC 4.2.1.75). Catalysed by uroporphyrinogen-III synthase: AFA91_09080; uroporphyrinogen III methyltransferase / synthase: AFA91_00420.
(6) Uroporphyrinogen III => Coproporphyrinogen III. Uroporphyrinogen III <=> Coproporphyrinogen III + 4 CO2 (R03197, EC 4.1.1.37). Catalysed by uroporphyrinogen decarboxylase: AFA91_25585.
(7) Coproporphyrinogen III => Coproporphyrin III. Coproporphyrinogen III + 3 Oxygen <=> Coproporphyrin III + 3 Hydrogen peroxide (R04178, EC 1.3.3.15). Catalysed by protoporphyrinogen/coproporphyrinogen III oxidase: AFA91_25580.
(8) Coproporphyrin III => Fe-coproporphyrin III. Fe-coproporphyrin III + 2 H+ <=> Coproporphyrin III + Fe2+ (R11329, EC 4.99.1.9). Catalysed by protoporphyrin/coproporphyrin ferrochelatase: AFA91_24100.
(9) Fe-coproporphyrin III => Heme. Fe-coproporphyrin III + 2 Hydrogen peroxide <=> Heme + 2 CO2 + 4 H2O (R11522, EC 1.3.98.5). Catalysed by hydrogen peroxide-dependent heme synthase: AFA91_25575.

Siroheme biosynthesis, glutamyl-tRNA => siroheme (module M00846, complete in this genome)
(1) L-Glutamyl-tRNA(Glu) => (S)-4-Amino-5-oxopentanoate. Reaction R04109 (AFA91_00430), as in step 1 of module M00926.
(2) (S)-4-Amino-5-oxopentanoate => 5-Aminolevulinate. Reaction R02272 (AFA91_00355, AFA91_00500, AFA91_02285, AFA91_10925, AFA91_19895), as in step 2 of module M00926.
(3) 5-Aminolevulinate => Porphobilinogen. Reaction R00036 (AFA91_00415), as in step 3 of module M00926.
(4) Porphobilinogen => Hydroxymethylbilane. Reaction R00084 (AFA91_00425), as in step 4 of module M00926.
(5) Hydroxymethylbilane => Uroporphyrinogen III. Reaction R03165 (AFA91_09080, AFA91_00420), as in step 5 of module M00926.
(6) Uroporphyrinogen III => Precorrin 2. 2 S-Adenosyl-L-methionine + Uroporphyrinogen III <=> 2 S-Adenosyl-L-homocysteine + Precorrin 2 (R03194, EC 2.1.1.107). Catalysed by uroporphyrin-III C-methyltransferase / precorrin-2 dehydrogenase / sirohydrochlorin ferrochelatase: AFA91_26420; uroporphyrinogen III methyltransferase / synthase: AFA91_00420.
(7) Precorrin 2 => Sirohydrochlorin. Precorrin 2 + NAD+ <=> Sirohydrochlorin + NADH + H+ (R03947, EC 1.3.1.76). Catalysed by uroporphyrin-III C-methyltransferase / precorrin-2 dehydrogenase / sirohydrochlorin ferrochelatase: AFA91_26420.
(8) Sirohydrochlorin => Siroheme. Siroheme + 2 H+ <=> Fe2+ + Sirohydrochlorin (R02864, EC 4.99.1.4). Catalysed by uroporphyrin-III C-methyltransferase / precorrin-2 dehydrogenase / sirohydrochlorin ferrochelatase: AFA91_26420.

Tetrahydrofolate biosynthesis, GTP => THF (module M00126, complete in this genome)
(1) GTP => Formamidopyrimidine nucleoside triphosphate. GTP + H2O <=> Formamidopyrimidine nucleoside triphosphate (R00428, EC 3.5.4.16). Catalysed by GTP cyclohydrolase IA: AFA91_10255.
(2) Formamidopyrimidine nucleoside triphosphate => 2,5-Diaminopyrimidine nucleoside triphosphate. Formamidopyrimidine nucleoside triphosphate + H2O <=> 2,5-Diaminopyrimidine nucleoside triphosphate + Formate (R05046, EC 3.5.4.16). Catalysed by GTP cyclohydrolase IA: AFA91_10255.
(3) 2,5-Diaminopyrimidine nucleoside triphosphate <=> 2,5-Diamino-6-(5'-triphosphoryl-3',4'-trihydroxy-2'-oxopentyl)-amino-4-oxopyrimidine (R05048, EC 3.5.4.16). Catalysed by GTP cyclohydrolase IA: AFA91_10255.
(4) 2,5-Diamino-6-(5'-triphosphoryl-3',4'-trihydroxy-2'-oxopentyl)-amino-4-oxopyrimidine => 7,8-Dihydroneopterin 3'-triphosphate. 7,8-Dihydroneopterin 3'-triphosphate + H2O <=> 2,5-Diamino-6-(5'-triphosphoryl-3',4'-trihydroxy-2'-oxopentyl)-amino-4-oxopyrimidine (R04639, EC 3.5.4.16). Catalysed by GTP cyclohydrolase IA: AFA91_10255.
(5) 7,8-Dihydroneopterin 3'-triphosphate => Dihydroneopterin phosphate. Reaction R04638. No gene is listed for this step.
(6) Dihydroneopterin phosphate => 7,8-Dihydroneopterin. Reaction R04621. No gene is listed for this step.
- Alternative to steps 5-6: 7,8-Dihydroneopterin 3'-triphosphate => 7,8-Dihydroneopterin. 7,8-Dihydroneopterin 3'-triphosphate + 3 H2O <=> 7,8-Dihydroneopterin + 3 Orthophosphate (R04620, EC 3.1.3.1). Catalysed by alkaline phosphatase: AFA91_28070; alkaline phosphatase D: AFA91_13140.
(7) 7,8-Dihydroneopterin => 6-(Hydroxymethyl)-7,8-dihydropterin. 7,8-Dihydroneopterin <=> Glycolaldehyde + 6-(Hydroxymethyl)-7,8-dihydropterin (R03504, EC 4.1.2.25). Catalysed by 7,8-dihydroneopterin aldolase/epimerase/oxygenase: AFA91_10265.
(8) 6-(Hydroxymethyl)-7,8-dihydropterin => 6-Hydroxymethyl-7,8-dihydropterin diphosphate. ATP + 6-(Hydroxymethyl)-7,8-dihydropterin <=> AMP + 6-Hydroxymethyl-7,8-dihydropterin diphosphate (R03503, EC 2.7.6.3). Catalysed by 2-amino-4-hydroxy-6-hydroxymethyldihydropteridine diphosphokinase: AFA91_10270.
(9) From the product of step 7: 6-(Hydroxymethyl)-7,8-dihydropterin => Dihydropteroate. 6-(Hydroxymethyl)-7,8-dihydropterin + 4-Aminobenzoate <=> Dihydropteroate + H2O (R03066, EC 2.5.1.15). Catalysed by dihydropteroate synthase: AFA91_10260, AFA91_15065.
(10) From the product of step 8: 6-Hydroxymethyl-7,8-dihydropterin diphosphate => Dihydropteroate. 6-Hydroxymethyl-7,8-dihydropterin diphosphate + 4-Aminobenzoate <=> Diphosphate + Dihydropteroate (R03067, EC 2.5.1.15). Catalysed by dihydropteroate synthase: AFA91_10260, AFA91_15065.
(11) Dihydropteroate => Dihydrofolate. ATP + Dihydropteroate + L-Glutamate <=> ADP + Orthophosphate + Dihydrofolate (R02237, EC 6.3.2.12, 6.3.2.17). Catalysed by dihydrofolate synthase / folylpolyglutamate synthase: AFA91_17400.
(12) Dihydrofolate <=> Tetrahydrofolate. Tetrahydrofolate + NAD+ <=> Dihydrofolate + NADH + H+ (R00936, EC 1.5.1.3). Catalysed by dihydrofolate reductase: AFA91_26165. Alternatively: Tetrahydrofolate + NADP+ <=> Dihydrofolate + NADPH + H+ (R00939, EC 1.5.1.3). Catalysed by dihydrofolate reductase: AFA91_26165.

Pyrimidine ribonucleotide biosynthesis, UMP => UDP/UTP,CDP/CTP (module M00052, complete in this genome)
(1) UMP <=> UDP. ATP + UMP <=> ADP + UDP (R00158, EC 2.7.4.22). Catalysed by uridylate kinase: pyrH (AFA91_26860).
(2) UDP <=> UTP. ATP + UDP <=> ADP + UTP (R00156, EC 2.7.4.6). Catalysed by nucleoside-diphosphate kinase: AFA91_17410.
(3) UTP => CTP. ATP + UTP + Ammonia <=> ADP + Orthophosphate + CTP (R00571, EC 6.3.4.2). Catalysed by CTP synthase: AFA91_21235. Alternatively: ATP + UTP + L-Glutamine + H2O <=> ADP + Orthophosphate + CTP + L-Glutamate (R00573, EC 6.3.4.2). Catalysed by CTP synthase: AFA91_21235.
(4) CTP <=> CDP. ATP + CDP <=> ADP + CTP (R00570, EC 2.7.4.6). Catalysed by nucleoside-diphosphate kinase: AFA91_17410.

Pantothenate biosynthesis, valine/L-aspartate => pantothenate (module M00119, complete in this genome)
(1) L-Valine <=> 3-Methyl-2-oxobutanoic acid. L-Valine + 2-Oxoglutarate <=> 3-Methyl-2-oxobutanoic acid + L-Glutamate (R01214, EC 2.6.1.42). Catalysed by branched-chain amino acid aminotransferase: AFA91_01550, AFA91_18715.
(2) 3-Methyl-2-oxobutanoic acid => 2-Dehydropantoate. 5,10-Methylenetetrahydrofolate + 3-Methyl-2-oxobutanoic acid + H2O <=> Tetrahydrofolate + 2-Dehydropantoate (R01226, EC 2.1.2.11). Catalysed by 3-methyl-2-oxobutanoate hydroxymethyltransferase: AFA91_18610, AFA91_26495.
(3) 2-Dehydropantoate => (R)-Pantoate. (R)-Pantoate + NADP+ <=> 2-Dehydropantoate + NADPH + H+ (R02472, EC 1.1.1.169). Catalysed by 2-dehydropantoate 2-reductase: AFA91_04225, AFA91_07650, AFA91_20345, AFA91_25275.
(4) New starting compound: L-Aspartate => beta-Alanine. L-Aspartate <=> beta-Alanine + CO2 (R00489, EC 4.1.1.11). Catalysed by aspartate 1-decarboxylase: AFA91_06990, AFA91_10295.
(5) (R)-Pantoate + beta-Alanine => Pantothenate. ATP + (R)-Pantoate + beta-Alanine <=> AMP + Diphosphate + Pantothenate (R02473, EC 6.3.2.1). Catalysed by pantoate--beta-alanine ligase: AFA91_10290.

Coenzyme A biosynthesis, pantothenate => CoA (module M00120, complete in this genome)
(1) Pantothenate => D-4'-Phosphopantothenate. ATP + Pantothenate <=> ADP + D-4'-Phosphopantothenate (R03018, EC 2.7.1.33). Catalysed by type I pantothenate kinase: AFA91_14370; type III pantothenate kinase: AFA91_10300.
(2) D-4'-Phosphopantothenate => (R)-4'-Phosphopantothenoyl-L-cysteine. CTP + D-4'-Phosphopantothenate + L-Cysteine <=> CMP + Diphosphate + (R)-4'-Phosphopantothenoyl-L-cysteine (R04231, EC 6.3.2.5). Catalysed by phosphopantothenoylcysteine decarboxylase / phosphopantothenate---cysteine ligase: AFA91_24515.
(3) (R)-4'-Phosphopantothenoyl-L-cysteine => Pantetheine 4'-phosphate. (R)-4'-Phosphopantothenoyl-L-cysteine <=> Pantetheine 4'-phosphate + CO2 (R03269, EC 4.1.1.36). Catalysed by phosphopantothenoylcysteine decarboxylase / phosphopantothenate---cysteine ligase: AFA91_24515.
(4) Pantetheine 4'-phosphate => Dephospho-CoA. ATP + Pantetheine 4'-phosphate <=> Diphosphate + Dephospho-CoA (R03035, EC 2.7.7.3). Catalysed by pantetheine-phosphate adenylyltransferase: AFA91_27420.
(5) Dephospho-CoA => CoA. ATP + Dephospho-CoA <=> ADP + CoA (R00130, EC 2.7.1.24). Catalysed by dephospho-CoA kinase: coaE (AFA91_20880).

Biotin biosynthesis, pimeloyl-ACP/CoA => biotin (module M00123, complete in this genome)
(1) Pimeloyl-[acyl-carrier protein] => 8-Amino-7-oxononanoate. Pimeloyl-[acyl-carrier protein] + L-Alanine <=> 8-Amino-7-oxononanoate + Acyl-carrier protein + CO2 (R10124, EC 2.3.1.47). Catalysed by 8-amino-7-oxononanoate synthase: AFA91_23930.
(2) New starting compound: Pimeloyl-CoA => 8-Amino-7-oxononanoate. Pimeloyl-CoA + L-Alanine <=> 8-Amino-7-oxononanoate + CoA + CO2 (R03210, EC 2.3.1.47). Catalysed by 8-amino-7-oxononanoate synthase: AFA91_23930.
(3) 8-Amino-7-oxononanoate => 7,8-Diaminononanoate. S-Adenosyl-L-methionine + 8-Amino-7-oxononanoate <=> S-Adenosyl-4-methylthio-2-oxobutanoate + 7,8-Diaminononanoate (R03231, EC 2.6.1.62). Catalysed by adenosylmethionine---8-amino-7-oxononanoate aminotransferase: AFA91_23935.
(4) 7,8-Diaminononanoate => Dethiobiotin. ATP + 7,8-Diaminononanoate + CO2 <=> ADP + Orthophosphate + Dethiobiotin (R03182, EC 6.3.3.3). Catalysed by dethiobiotin synthetase: AFA91_23925.
(5) Dethiobiotin => Biotin. Dethiobiotin + Sulfur donor + 2 S-Adenosyl-L-methionine + 2 e- + 2 H+ <=> Biotin + 2 L-Methionine + 2 5'-Deoxyadenosine (R01078, EC 2.8.1.6). Catalysed by biotin synthase: AFA91_23905.

Adenine ribonucleotide biosynthesis, IMP => ADP,ATP (module M00049, complete in this genome)
(1) IMP => N6-(1,2-Dicarboxyethyl)-AMP. GTP + IMP + L-Aspartate <=> GDP + Orthophosphate + N6-(1,2-Dicarboxyethyl)-AMP (R01135, EC 6.3.4.4). Catalysed by adenylosuccinate synthase: AFA91_01615.
(2) N6-(1,2-Dicarboxyethyl)-AMP => AMP. N6-(1,2-Dicarboxyethyl)-AMP <=> Fumarate + AMP (R01083, EC 4.3.2.2). Catalysed by adenylosuccinate lyase: AFA91_11485.
(3) AMP => ADP. ATP + AMP <=> 2 ADP (R00127, EC 2.7.4.3). Catalysed by adenylate kinase: AFA91_31475.
(4) ADP => ATP. ATP + NDP <=> ADP + Nucleoside triphosphate (R00331, EC 2.7.4.6). Catalysed by nucleoside-diphosphate kinase: AFA91_17410.

Lipoic acid biosynthesis, plants and bacteria, octanoyl-ACP => dihydrolipoyl-E2/H (module M00881, complete in this genome)
(1) Octanoyl-[acp] => [Lipoyl-carrier protein E2]-N6-octanoyl-L-lysine. Octanoyl-[acp] + Lipoyl-carrier protein E2 <=> [Lipoyl-carrier protein E2]-N6-octanoyl-L-lysine + Acyl-carrier protein (R12427, EC 2.3.1.181). Catalysed by lipoyl(octanoyl) transferase: AFA91_18675.
(2) [Lipoyl-carrier protein E2]-N6-octanoyl-L-lysine => Enzyme N6-(dihydrolipoyl)lysine. [Lipoyl-carrier protein E2]-N6-octanoyl-L-lysine + [Fe-S] cluster scaffold protein carrying a [4Fe-4S]2+ cluster + 2 S-Adenosyl-L-methionine + 2 Reduced [2Fe-2S] ferredoxin + 8 H+ <=> Enzyme N6-(dihydrolipoyl)lysine + [Fe-S] cluster scaffold protein + 2 Hydrogen sulfide + 4 Fe2+ + 2 L-Methionine + 2 5'-Deoxyadenosine + 2 Oxidized [2Fe-2S] ferredoxin (R12423, EC 2.8.1.8). Catalysed by lipoyl synthase: AFA91_18670.
(3) From the substrate of step 1: Octanoyl-[acp] => [Glycine cleavage system H]-N6-octanoyl-L-lysine. Octanoyl-[acp] + Glycine cleavage system H <=> [Glycine cleavage system H]-N6-octanoyl-L-lysine + Acyl-carrier protein (R12428, EC 2.3.1.181). Catalysed by lipoyl(octanoyl) transferase: AFA91_18675.
(4) [Glycine cleavage system H]-N6-octanoyl-L-lysine => Dihydrolipoylprotein. [Glycine cleavage system H]-N6-octanoyl-L-lysine + [Fe-S] cluster scaffold protein carrying a [4Fe-4S]2+ cluster + 2 S-Adenosyl-L-methionine + 2 Reduced [2Fe-2S] ferredoxin + 8 H+ <=> Dihydrolipoylprotein + [Fe-S] cluster scaffold protein + 2 Hydrogen sulfide + 4 Fe2+ + 2 L-Methionine + 2 5'-Deoxyadenosine + 2 Oxidized [2Fe-2S] ferredoxin (R12424, EC 2.8.1.8). Catalysed by lipoyl synthase: AFA91_18670.

Cobalamin biosynthesis, aerobic, uroporphyrinogen III => precorrin 2 => cobyrinate a,c-diamide (module M00925, partly present)
(1) Uroporphyrinogen III => Precorrin 2. Reaction R03194 (AFA91_26420, AFA91_00420), as in step 6 of module M00846.
(2) Precorrin 2 => Precorrin 3A. S-Adenosyl-L-methionine + Precorrin 2 <=> S-Adenosyl-L-homocysteine + Precorrin 3A + H+ (R03948, EC 2.1.1.130). Catalysed by precorrin-2 C20-methyltransferase / precorrin-3B C17-methyltransferase: AFA91_20120, AFA91_20695.
(3) Precorrin 3A => Precorrin 3B. Precorrin 3A + Oxygen + NADH + H+ <=> Precorrin 3B + NAD+ + H2O (R05217, EC 1.14.13.83). Catalysed by precorrin-3B synthase: AFA91_20705.
(4) Precorrin 3B => Precorrin 4. S-Adenosyl-L-methionine + Precorrin 3B <=> S-Adenosyl-L-homocysteine + Precorrin 4 (R05180, EC 2.1.1.131). Catalysed by precorrin-2 C20-methyltransferase / precorrin-3B C17-methyltransferase: AFA91_20120, AFA91_20695.
(5) Precorrin 4 => Precorrin 5. S-Adenosyl-L-methionine + Precorrin 4 <=> S-Adenosyl-L-homocysteine + Precorrin 5 (R05181, EC 2.1.1.133). Catalysed by precorrin-4/cobalt-precorrin-4 C11-methyltransferase: AFA91_20115, AFA91_20675.
(6) Precorrin 5 => Precorrin 6X. Precorrin 6X + Acetate + S-Adenosyl-L-homocysteine <=> Precorrin 5 + S-Adenosyl-L-methionine + H2O (R05219, EC 2.1.1.152). Catalysed by precorrin-6A synthase: AFA91_12930, AFA91_20070.
(7) Precorrin 6X => Precorrin 6Y. Precorrin 6Y + NADP+ <=> Precorrin 6X + NADPH + H+ (R05150, EC 1.3.1.54). Catalysed by precorrin-6A/cobalt-precorrin-6A reductase: AFA91_20080, AFA91_20680.
(8) Precorrin 6Y => Precorrin 8X. 2 S-Adenosyl-L-methionine + Precorrin 6Y <=> 2 S-Adenosyl-L-homocysteine + Precorrin 8X + CO2 (R05149, EC 2.1.1.132). Catalysed by precorrin-6B C5,15-methyltransferase / cobalt-precorrin-6B C5,C15-methyltransferase: AFA91_20105, AFA91_20670.
(9) Precorrin 8X <=> Hydrogenobyrinate (R05177, EC 5.4.99.61). Catalysed by precorrin-8X/cobalt-precorrin-8 methylmutase: cobH (AFA91_20125), AFA91_20700.
(10) Hydrogenobyrinate => Hydrogenobyrinate a,c diamide. Hydrogenobyrinate + 2 L-Glutamine + 2 ATP + 2 H2O <=> Hydrogenobyrinate a,c diamide + 2 Orthophosphate + 2 L-Glutamate + 2 ADP (R05224, EC 6.3.5.9). Catalysed by cobyrinic acid a,c-diamide synthase: AFA91_26425.
(11) Hydrogenobyrinate a,c diamide => Cob(II)yrinate a,c diamide. Hydrogenobyrinate a,c diamide + Cobalt ion + ATP + H2O <=> Cob(II)yrinate a,c diamide + Orthophosphate + ADP + H+ (R05227, EC 6.6.1.2). Catalysed by cobaltochelatase CobN: cobN (AFA91_20065), cobN (AFA91_20740).

Heme biosynthesis, plants and bacteria, glutamate => heme (module M00121, partly present)
(1) L-Glutamate => L-Glutamyl-tRNA(Glu). tRNA(Glu) + L-Glutamate + ATP <=> L-Glutamyl-tRNA(Glu) + Diphosphate + AMP (R05578, EC 6.1.1.17). Catalysed by glutamyl-tRNA synthetase: AFA91_03845, AFA91_27615.
(2) L-Glutamyl-tRNA(Glu) => (S)-4-Amino-5-oxopentanoate. Reaction R04109 (AFA91_00430), as in step 1 of module M00926.
(3) (S)-4-Amino-5-oxopentanoate => 5-Aminolevulinate. Reaction R02272 (AFA91_00355, AFA91_00500, AFA91_02285, AFA91_10925, AFA91_19895), as in step 2 of module M00926.
(4) 5-Aminolevulinate => Porphobilinogen. Reaction R00036 (AFA91_00415), as in step 3 of module M00926.
(5) Porphobilinogen => Hydroxymethylbilane. Reaction R00084 (AFA91_00425), as in step 4 of module M00926.
(6) Hydroxymethylbilane => Uroporphyrinogen III. Reaction R03165 (AFA91_09080, AFA91_00420), as in step 5 of module M00926.
(7) Uroporphyrinogen III => Coproporphyrinogen III. Reaction R03197 (AFA91_25585), as in step 6 of module M00926.
(8) Coproporphyrinogen III => Protoporphyrinogen IX. Reaction R03220 or R06895. No gene is listed for this step.
(9) Protoporphyrinogen IX => Protoporphyrin. Protoporphyrinogen IX + 3 Oxygen <=> Protoporphyrin + 3 Hydrogen peroxide (R03222, EC 1.3.3.4). Catalysed by protoporphyrinogen/coproporphyrinogen III oxidase: AFA91_25580.
(10) Protoporphyrin => Heme. Protoporphyrin + Fe2+ <=> Heme + 2 H+ (R00310, EC 4.98.1.1). Catalysed by protoporphyrin/coproporphyrin ferrochelatase: AFA91_24100.

Riboflavin biosynthesis, plants and bacteria, GTP => riboflavin/FMN/FAD (module M00125, partly present)
(1) GTP => 2,5-Diamino-6-(5-phospho-D-ribosylamino)pyrimidin-4(3H)-one. GTP + 4 H2O <=> Formate + 2,5-Diamino-6-(5-phospho-D-ribosylamino)pyrimidin-4(3H)-one + 2 Orthophosphate (R00425, EC 3.5.4.25). Catalysed by 3,4-dihydroxy 2-butanone 4-phosphate synthase / GTP cyclohydrolase II: AFA91_09770, AFA91_18370, AFA91_24425.
(2) 2,5-Diamino-6-(5-phospho-D-ribosylamino)pyrimidin-4(3H)-one => 5-Amino-6-(5'-phosphoribosylamino)uracil. 2,5-Diamino-6-(5-phospho-D-ribosylamino)pyrimidin-4(3H)-one + H2O <=> 5-Amino-6-(5'-phosphoribosylamino)uracil + Ammonia (R03459, EC 3.5.4.26). Catalysed by diaminohydroxyphosphoribosylaminopyrimidine deaminase / 5-amino-6-(5-phosphoribosylamino)uracil reductase: AFA91_24450.
(3) 5-Amino-6-(5'-phosphoribosylamino)uracil => 5-Amino-6-(5'-phospho-D-ribitylamino)uracil. 5-Amino-6-(5'-phospho-D-ribitylamino)uracil + NADP+ <=> 5-Amino-6-(5'-phosphoribosylamino)uracil + NADPH + H+ (R03458, EC 1.1.1.193). Catalysed by diaminohydroxyphosphoribosylaminopyrimidine deaminase / 5-amino-6-(5-phosphoribosylamino)uracil reductase: AFA91_24450.
(4) 5-Amino-6-(5'-phospho-D-ribitylamino)uracil => 5-Amino-6-(1-D-ribitylamino)uracil. Reaction R07280. No gene is listed for this step.
(5) New starting compound: D-Ribulose 5-phosphate => L-3,4-Dihydroxybutan-2-one 4-phosphate. D-Ribulose 5-phosphate <=> L-3,4-Dihydroxybutan-2-one 4-phosphate + Formate (R07281, EC 4.1.99.12). Catalysed by 3,4-dihydroxy 2-butanone 4-phosphate synthase / GTP cyclohydrolase II: AFA91_09770, AFA91_18370, AFA91_24425.
(6) 5-Amino-6-(1-D-ribitylamino)uracil + L-3,4-Dihydroxybutan-2-one 4-phosphate => 6,7-Dimethyl-8-(D-ribityl)lumazine. 5-Amino-6-(1-D-ribitylamino)uracil + L-3,4-Dihydroxybutan-2-one 4-phosphate <=> 6,7-Dimethyl-8-(D-ribityl)lumazine + 2 H2O + Orthophosphate (R04457, EC 2.5.1.78). Catalysed by 6,7-dimethyl-8-ribityllumazine synthase: AFA91_05230, AFA91_24420.
